AGORA 1.03 Blautia producta DSM 2950: Pyrimidine catabolism
Organism: Blautia producta DSM 2950
13 reactions and 12 genes.

1. DCMP Deaminase, EC 3.5.4.12
   dCMP + H2O + H+ <-> dUMP + Ammonium  (cytosol)
   Genes: g.29565.CDS.5936

2. 5-Nucleotidase (dUMP), EC 3.1.3.5, 3.1.3.89
   dUMP + H2O -> Deoxyuridine + phosphate  (cytosol)
   Genes: g.29565.CDS.3865 or g.29565.CDS.5867

3. Dihydropyrimidinase (5, 6-Dihydrouracil), EC 3.5.2.2
   5,6-dihydrouracil + H2O -> N-carbamoyl-beta-alaninate + H+  (cytosol)
   Genes: g.29565.CDS.4661

4. Dihydropyrimidinase (Dihydrothymine), EC 3.5.2.2
   5,6-dihydrothymine + H2O -> 3-Ureidoisobutyrate + H+  (cytosol)
   Genes: g.29565.CDS.4661

5. DUTP Diphosphatase, EC 3.6.1.-, 3.6.1.23, 3.6.1.9
   dUTP + H2O -> dUMP + H+ + Diphosphate  (cytosol)
   Genes: g.29565.CDS.5286 or g.29565.CDS.1697 or g.29565.CDS.5715

6. 5-Nucleotidase (dCMP), EC 3.1.3.5, 3.1.3.89
   dCMP + H2O -> Deoxycytidine + phosphate  (cytosol)
   Genes: g.29565.CDS.3865 or g.29565.CDS.5867

7. Deoxycytidine Deaminase, EC 3.5.4.5
   Deoxycytidine + H2O + H+ -> Deoxyuridine + Ammonium  (cytosol)
   Genes: g.29565.CDS.2239

8. 5-Nucleotidase (CMP), EC 3.1.3.5, 3.1.3.91
   CMP + H2O -> Cytidine + phosphate  (cytosol)
   Genes: g.29565.CDS.3865 or g.29565.CDS.5867

9. Cytidine Deaminase, EC 3.5.4.5
   Cytidine + H2O + H+ -> Ammonium + Uridine  (cytosol)
   Genes: g.29565.CDS.2239

10. Pyrimidine-Nucleoside Phosphorylase (Uracil), EC 2.4.2.2, 2.4.2.3
   phosphate + Uridine <-> alpha-D-Ribose 1-phosphate + uracil  (cytosol)
   Genes: g.29565.CDS.2125 or g.29565.CDS.1828 or g.29565.CDS.1781

11. 5-Nucleotidase (dTMP), EC 3.1.3.35, 3.1.3.5, 3.1.3.89
   dTMP + H2O -> phosphate + Thymidine  (cytosol)
   Genes: g.29565.CDS.3865 or g.29565.CDS.5867

12. P1,P4-Bis(5-nucleosyl)-tetraphosphate nucleotidohydrolase
   H2O + P1,P4-Bis(5-uridyl) tetraphosphate; UppppU <-> 2 H+ + UMP + UTP  (cytosol)
   Genes: g.29565.CDS.5731

13. 5-Nucleotidase (UMP), EC 3.1.3.5
   H2O + UMP -> phosphate + Uridine  (cytosol)
   Genes: g.29565.CDS.3865 or g.29565.CDS.5867